DF (cumbof/muODE): limonene degradation IV (anaerobic)
Organism: an organism or community that the file does not name
25 reactions and 2 genes.

- H2O + NADP + 2,5-Dioxopentanoate <=> 2 H+ + NADPH + 2-Oxoglutarate in the cytosol. 2,5-dioxopentanoate:NADP+ 5-oxidoreductase (EC 1.2.1.3), encoded by CP102279_1_366 or CP102279_1_632.
- H2O + NAD + Acetaldehyde => 2 H+ + NADH + Acetate in the cytosol. Acetaldehyde:NAD+ oxidoreductase (EC 1.2.1.3), encoded by CP102279_1_366 or CP102279_1_632.
- 2 H+ + NADH + beta-Alanine <=> H2O + NAD + 3-Aminopropanal in the cytosol. 3-aminopropanal:NAD+ oxidoreductase (EC 1.2.1.3), encoded by CP102279_1_366 or CP102279_1_632.
- H2O + NAD + D-Glyceraldehyde => 2 H+ + NADH + Glycerate in the cytosol. D-Glyceraldehyde:NAD+ oxidoreductase (EC 1.2.1.3), encoded by CP102279_1_366 or CP102279_1_632.
- H2O + NADP + 4-Aminobutanal => 2 H+ + NADPH + GABA in the cytosol. 4-Aminobutyraldehyde:NAD+ oxidoreductase (EC 1.2.1.3), encoded by CP102279_1_366 or CP102279_1_632.
- H2O + NAD + 4-Aminobutanal => 2 H+ + NADH + GABA in the cytosol. 4-aminobutanal:NAD+ 1-oxidoreductase (EC 1.2.1.3), encoded by CP102279_1_366 or CP102279_1_632.
- H2O + NAD + Indoleacetaldehyde <=> 2 H+ + NADH + Indoleacetate in the cytosol. Indole-3-acetaldehyde:NAD+ oxidoreductase (EC 1.2.1.3), encoded by CP102279_1_366 or CP102279_1_632.
- H2O + NAD + 2-Propyn-1-al <=> 2 H+ + NADH + Propynoate in the cytosol. 2-Propyn-1-al:NAD+ oxidoreductase (EC 1.2.1.3), encoded by CP102279_1_366 or CP102279_1_632.
- 2 H2O + NAD + Glucurone => 3 H+ + NADH + D-Glucarate in the cytosol. D-Glucuronolactone:NAD+ oxidoreductase (EC 1.2.1.3), encoded by CP102279_1_366 or CP102279_1_632.
- H2O + NAD + 4-Trimethylammoniobutanal <=> 2 H+ + NADH + gamma-butyrobetaine in the cytosol. 4-Trimethylammoniobutanal:NAD+ 1-oxidoreductase (EC 1.2.1.3), encoded by CP102279_1_366 or CP102279_1_632.
- H2O + NAD + Protocatechuatealdehyde <=> 2 H+ + NADH + Homoprotocatechuate in the cytosol. 3,4-Dihydroxyphenylacetaldehyde:NAD+ oxidoreductase (EC 1.2.1.3), encoded by CP102279_1_366 or CP102279_1_632.
- H2O + NAD + 3-Oxo-2-methylpropanoate <=> 2 H+ + NADH + Methylmalonate in the cytosol. (S)-Methylmalonate semialdehyde:NAD+ oxidoreductase (EC 1.2.1.3), encoded by CP102279_1_366 or CP102279_1_632.
- H2O + NAD + Imidazole acetaldehyde <=> 2 H+ + NADH + 4-Imidazoleacetate in the cytosol. Imidazole acetaldehyde:NAD+ oxidoreductase (EC 1.2.1.3), encoded by CP102279_1_366 or CP102279_1_632.
- H2O + NAD + 3alpha,7alpha-Dihydroxy-5beta-cholestan-26-al <=> 2 H+ + NADH + 3alpha,7alpha-Dihydroxy-5beta-cholestanate in the cytosol. 3alpha,7alpha-Dihydroxy-5beta-cholestan-26-al:NAD+ oxidoreductase (EC 1.2.1.3), encoded by CP102279_1_366 or CP102279_1_632.
- H2O + NAD + 3,4-Dihydroxymandelaldehyde <=> 2 H+ + NADH + Dihydroxymandelic acid in the cytosol. 3,4-Dihydroxymandelaldehyde:NAD+ oxidoreductase (EC 1.2.1.3), encoded by CP102279_1_366 or CP102279_1_632.
- H2O + NAD + 3-Methoxy-4-hydroxyphenylglycolaldehyde <=> 2 H+ + NADH + Vanillylmandelic acid in the cytosol. 3-Methoxy-4-hydroxyphenylglycolaldehyde:NAD+ oxidoreductase (EC 1.2.1.3), encoded by CP102279_1_366 or CP102279_1_632.
- H2O + NAD + 5-Hydroxyindoleacetaldehyde <=> 2 H+ + NADH + 5-Hydroxyindoleacetate in the cytosol. 5-Hydroxyindoleacetaldehyde:NAD+ oxidoreductase (EC 1.2.1.3), encoded by CP102279_1_366 or CP102279_1_632.
- H2O + NAD + N4-Acetylaminobutanal <=> 2 H+ + NADH + 4-Acetamidobutanoate in the cytosol. N4-Acetylaminobutanal:NAD+ oxidoreductase (EC 1.2.1.3), encoded by CP102279_1_366 or CP102279_1_632.
- H2O + NAD + 2-Chloroethanal <=> 2 H+ + NADH + Chloroacetic acid in the cytosol. Chloroacetaldehyde:NAD+ oxidoreductase (EC 1.2.1.3), encoded by CP102279_1_366.
- H2O + NAD + Perillaldehyde <=> 2 H+ + NADH + Perillic acid in the cytosol. Aldehyde:NAD+ oxidoreductase (EC 1.2.1.3), encoded by CP102279_1_366 or CP102279_1_632.
- H2O + NAD + octanal <=> 2 H+ + NADH + octanoate in the cytosol. 1-octanal dehydrogenase (NAD+) (EC 1.2.1.3), encoded by CP102279_1_366 or CP102279_1_632.
- H2O + NAD + 1-Octanal <=> 2 H+ + NADH + octanoate in the cytosol. fatty aldehyde dehydrogenase (EC 1.2.1.3), encoded by CP102279_1_366 or CP102279_1_632.
- H2O + NADP + Acetaldehyde => 2 H+ + NADPH + Acetate in the cytosol. aldehyde dehydrogenase, putative / antiquitin, putative (EC 1.2.1.3), encoded by CP102279_1_366 or CP102279_1_632.
- H2O + NAD + 3-Butyn-1-al <=> 2 H+ + NADH + 3-Butynoate in the cytosol. 3-Butyn-1-al:NAD+ oxidoreductase (EC 1.2.1.3), encoded by CP102279_1_366 or CP102279_1_632.
- H2O + NAD + 2-Oxopropanal => 2 H+ + Pyruvate + NADH in the cytosol. ALDEHYDE DEHYDROGENASE (EC 1.2.1.3), encoded by CP102279_1_366 or CP102279_1_632.

Genes: CP102279_1_366, CP102279_1_632